modelSCE_Glucoseoxidase (edkerk/pcSecYeastSpecies): Reactions with no subsystem (part 34 of 128)
Organism: Saccharomyces cerevisiae S288C
21269 reactions and 874 genes.

- YHL016C_misf_G6 → YHL016C_misfolding in the cytoplasm. YHL016C ERAD sec Dsk2p Rad23p Uba1p complex, no gene assigned.
- YHL016C_misfolding → YHL016C_subunit in the cytoplasm. YHL016C_degradation_misfolding_c, no gene assigned.
- 928 H2O + 928 ATP + YHL016C_subunit → 928 H+ + 928 phosphate + 31 L-glutamate + 26 L-methionine + 70 L-alanine + 19 L-glutamine + 928 ADP + 28 L-aspartate + 50 L-glycine + 17 L-arginine + 23 L-asparagine + 53 L-serine + 11 L-cysteine + 9 L-histidine + 56 L-isoleucine + 24 L-proline + 49 L-threonine + 12 L-tryptophan + 37 L-tyrosine + 73 L-leucine + 31 L-lysine + 38 L-phenylalanine + 58 L-valine in the cytoplasm. r_YHL016C_subunit_degradation, no gene assigned.
- H2O + GTP + YHL016C → H+ + phosphate + GDP + YHL016C_COP_coated in the endoplasmic reticulum. YHL016C_COPII_TransM_ERGL1B_sec_Sec12p_Sar1p_Sec23p_Sec24p_Bet1p_Bos1p_complex Pre budding complex forming for soluble proteins, no gene assigned.
- YHL016C → YHL016C_mature in the Golgi. YHL016C Mature, no gene assigned.
- YHL018W_peptide → YHL018W_folding in the mitochondrion. YHL018W folding into m, no gene assigned.
- YHL018W_folding → YHL018W_misfolding in the mitochondrion. YHL018W Misfolding, no gene assigned.
- YHL018W_misfolding → YHL018W_subunit in the mitochondrion. YHL018W Misfolding, no gene assigned.
- 14 H2O + 14 ATP + YHL036W → 14 H+ + 14 phosphate + 14 ADP + YHL036W_misf in the endoplasmic reticulum. YHL036W ERAD misfold sec Kar2p complex, no gene assigned.
- YHL036W_misf → YHL036W_misf_G1 in the endoplasmic reticulum. YHL036W_ERAD2B, no gene assigned.
- YHL036W_misf_G1 → YHL036W_misf_G2 in the endoplasmic reticulum. YHL036W_ER no real function3, no gene assigned.
- YHL036W_misf_G2 → YHL036W_misf_G3 in the endoplasmic reticulum. YHL036W_ER no real function4, no gene assigned.
- YHL036W_misf_G3 → YHL036W_misf_G4 in the endoplasmic reticulum. YHL036W_GPImisfoldII, no gene assigned.
- YHL036W_misf_G4 → YHL036W_misf_G5 in the endoplasmic reticulum. YHL036W_Survaliancecplx formation of misfoled protein_Yos9p_Hrd3p_Hrd1p_Usa1p_Der1p, no gene assigned.
- YHL036W_misf → YHL036W_misf2 in the endoplasmic reticulum. YHL036W_cycle_accumulation, no gene assigned.
- 140 H2O + 140 ATP + YHL036W_misf2 → 140 H+ + 140 phosphate + 140 ADP + YHL036W_misfolding_acc in the endoplasmic reticulum. YHL036W cycle accumulation sec acc kar2p complex, no gene assigned.
- YHL036W_misf_G6 → YHL036W_misfolding in the cytoplasm. YHL036W ERAD sec Dsk2p Rad23p Uba1p complex, no gene assigned.
- YHL036W_misfolding → YHL036W_subunit in the cytoplasm. YHL036W_degradation_misfolding_c, no gene assigned.
- 709 H2O + 709 ATP + YHL036W_subunit → 709 H+ + 709 phosphate + 19 L-glutamate + 14 L-methionine + 33 L-alanine + 9 L-glutamine + 709 ADP + 13 L-aspartate + 40 L-glycine + 13 L-arginine + 16 L-asparagine + 52 L-serine + 9 L-cysteine + 8 L-histidine + 47 L-isoleucine + 24 L-proline + 27 L-threonine + 10 L-tryptophan + 20 L-tyrosine + 61 L-leucine + 28 L-lysine + 51 L-phenylalanine + 53 L-valine in the cytoplasm. r_YHL036W_subunit_degradation, no gene assigned.
- H2O + GTP + YHL036W → H+ + phosphate + GDP + YHL036W_COP_coated in the endoplasmic reticulum. YHL036W_COPII_TransM_ERGL1B_sec_Sec12p_Sar1p_Sec23p_Sec24p_Bet1p_Bos1p_complex Pre budding complex forming for soluble proteins, no gene assigned.
- YHL036W → YHL036W_mature in the Golgi. YHL036W Mature, no gene assigned.
- YHR001W_A_peptide → YHR001W_A_folding in the mitochondrion. YHR001W_A folding into m, no gene assigned.
- YHR001W_A_folding → YHR001W_A_misfolding in the mitochondrion. YHR001W_A Misfolding, no gene assigned.
- YHR001W_A_misfolding → YHR001W_A_subunit in the mitochondrion. YHR001W_A Misfolding, no gene assigned.
- YHR002W_peptide → YHR002W_folding in the mitochondrion. YHR002W folding into m, no gene assigned.
- YHR002W_folding → YHR002W_misfolding in the mitochondrion. YHR002W Misfolding, no gene assigned.
- YHR002W_misfolding → YHR002W_subunit in the mitochondrion. YHR002W Misfolding, no gene assigned.
- 13 H2O + 13 ATP + YHR007C → 13 H+ + 13 phosphate + 13 ADP + YHR007C_misf in the endoplasmic reticulum. YHR007C ERAD misfold sec Kar2p complex, no gene assigned.
- YHR007C_misf → YHR007C_misf_G1 in the endoplasmic reticulum. YHR007C_ERAD2B, no gene assigned.
- YHR007C_misf_G1 → YHR007C_misf_G2 in the endoplasmic reticulum. YHR007C_ER no real function3, no gene assigned.
- YHR007C_misf_G2 → YHR007C_misf_G3 in the endoplasmic reticulum. YHR007C_ER no real function4, no gene assigned.
- YHR007C_misf_G3 → YHR007C_misf_G4 in the endoplasmic reticulum. YHR007C_GPImisfoldII, no gene assigned.
- YHR007C_misf_G4 → YHR007C_misf_G5 in the endoplasmic reticulum. YHR007C_Survaliancecplx formation of misfoled protein_Yos9p_Hrd3p_Hrd1p_Usa1p_Der1p, no gene assigned.
- YHR007C_misf → YHR007C_misf2 in the endoplasmic reticulum. YHR007C_cycle_accumulation, no gene assigned.
- 130 H2O + 130 ATP + YHR007C_misf2 → 130 H+ + 130 phosphate + 130 ADP + YHR007C_misfolding_acc in the endoplasmic reticulum. YHR007C cycle accumulation sec acc kar2p complex, no gene assigned.
- YHR007C_misf_G6 → YHR007C_misfolding in the cytoplasm. YHR007C ERAD sec Dsk2p Rad23p Uba1p complex, no gene assigned.
- YHR007C_misfolding → YHR007C_subunit in the cytoplasm. YHR007C_degradation_misfolding_c, no gene assigned.
- 689 H2O + 689 ATP + YHR007C_subunit → 689 H+ + 689 phosphate + 31 L-glutamate + 19 L-methionine + 30 L-alanine + 17 L-glutamine + 689 ADP + 25 L-aspartate + 34 L-glycine + 25 L-arginine + 18 L-asparagine + 32 L-serine + 4 L-cysteine + 18 L-histidine + 33 L-isoleucine + 30 L-proline + 28 L-threonine + 7 L-tryptophan + 29 L-tyrosine + 52 L-leucine + 37 L-lysine + 27 L-phenylalanine + 35 L-valine in the cytoplasm. r_YHR007C_subunit_degradation, no gene assigned.
- H2O + GTP + YHR007C → H+ + phosphate + GDP + YHR007C_COP_coated in the endoplasmic reticulum. YHR007C_COPII_TransM_ERGL1B_sec_Sec12p_Sar1p_Sec23p_Sec24p_Bet1p_Bos1p_complex Pre budding complex forming for soluble proteins, no gene assigned.
- YHR007C → YHR007C_mature in the Golgi. YHR007C Mature, no gene assigned.
- YHR008C_peptide → YHR008C_folding in the mitochondrion. YHR008C folding into m, no gene assigned.
- YHR008C_folding → YHR008C_misfolding in the mitochondrion. YHR008C Misfolding, no gene assigned.
- YHR008C_misfolding → YHR008C_subunit in the mitochondrion. YHR008C Misfolding, no gene assigned.
- YHR011W_peptide → YHR011W_folding in the mitochondrion. YHR011W folding into m, no gene assigned.
- YHR011W_folding → YHR011W_misfolding in the mitochondrion. YHR011W Misfolding, no gene assigned.
- YHR011W_misfolding → YHR011W_subunit in the mitochondrion. YHR011W Misfolding, no gene assigned.
- YHR037W_peptide → YHR037W_folding in the mitochondrion. YHR037W folding into m, no gene assigned.
- YHR037W_folding → YHR037W_misfolding in the mitochondrion. YHR037W Misfolding, no gene assigned.
- YHR037W_misfolding → YHR037W_subunit in the mitochondrion. YHR037W Misfolding, no gene assigned.
- 3 H2O + 3 ATP + YHR039C_A → 3 H+ + 3 phosphate + 3 ADP + YHR039C_A_misf in the endoplasmic reticulum. YHR039C A ERAD misfold sec Kar2p complex, no gene assigned.
- YHR039C_A_misf → YHR039C_A_misf_G1 in the endoplasmic reticulum. YHR039C_A_ERAD2B, no gene assigned.
- YHR039C_A_misf_G1 → YHR039C_A_misf_G2 in the endoplasmic reticulum. YHR039C_A_ER no real function3, no gene assigned.
- YHR039C_A_misf_G2 → YHR039C_A_misf_G3 in the endoplasmic reticulum. YHR039C_A_ER no real function4, no gene assigned.
- YHR039C_A_misf_G3 → YHR039C_A_misf_G4 in the endoplasmic reticulum. YHR039C A GPImisfoldII, no gene assigned.
- YHR039C_A_misf_G4 → YHR039C_A_misf_G5 in the endoplasmic reticulum. YHR039C_A_Survaliancecplx formation of misfoled protein_Yos9p_Hrd3p_Hrd1p_Usa1p_Der1p, no gene assigned.
- YHR039C_A_misf → YHR039C_A_misf2 in the endoplasmic reticulum. YHR039C_A_cycle_accumulation, no gene assigned.
- 30 H2O + 30 ATP + YHR039C_A_misf2 → 30 H+ + 30 phosphate + 30 ADP + YHR039C_A_misfolding_acc in the endoplasmic reticulum. YHR039C A cycle accumulation sec acc kar2p complex, no gene assigned.
- YHR039C_A_misf_G6 → YHR039C_A_misfolding in the cytoplasm. YHR039C A ERAD sec Dsk2p Rad23p Uba1p complex, no gene assigned.
- YHR039C_A_misfolding → YHR039C_A_subunit in the cytoplasm. YHR039C_A_degradation_misfolding_c, no gene assigned.
- 148 H2O + 148 ATP + YHR039C_A_subunit → 148 H+ + 148 phosphate + 15 L-glutamate + 2 L-methionine + 14 L-alanine + 7 L-glutamine + 148 ADP + 6 L-aspartate + 6 L-glycine + 2 L-arginine + 3 L-asparagine + 4 L-serine + 2 L-histidine + 10 L-isoleucine + L-proline + 3 L-threonine + 2 L-tyrosine + 8 L-leucine + 22 L-lysine + L-phenylalanine + 7 L-valine in the cytoplasm. r_YHR039C_A_subunit_degradation, no gene assigned.
- H2O + GTP + YHR039C_A → H+ + phosphate + GDP + YHR039C_A_COP_coated in the endoplasmic reticulum. YHR039C_A_s_COPII_normal_ERGL1A_sec_Sec12p_Sar1p_Sec23p_Sec24p_Erv29p_Bet1p_Bos1p_complex Pre budding complex forming for soluble proteins, no gene assigned.
- YHR039C_A → YHR039C_A_mature in the Golgi. YHR039C_A Mature, no gene assigned.
- 17 H2O + 17 ATP + YHR042W → 17 H+ + 17 phosphate + 17 ADP + YHR042W_misf in the endoplasmic reticulum. YHR042W ERAD misfold sec Kar2p complex, no gene assigned.
- YHR042W_misf → YHR042W_misf_G1 in the endoplasmic reticulum. YHR042W_ERAD2B, no gene assigned.
- YHR042W_misf_G1 → YHR042W_misf_G2 in the endoplasmic reticulum. YHR042W_ER no real function3, no gene assigned.
- YHR042W_misf_G2 → YHR042W_misf_G3 in the endoplasmic reticulum. YHR042W_ER no real function4, no gene assigned.
- YHR042W_misf_G3 → YHR042W_misf_G4 in the endoplasmic reticulum. YHR042W_GPImisfoldII, no gene assigned.
- YHR042W_misf_G4 → YHR042W_misf_G5 in the endoplasmic reticulum. YHR042W_Survaliancecplx formation of misfoled protein_Yos9p_Hrd3p_Hrd1p_Usa1p_Der1p, no gene assigned.
- YHR042W_misf → YHR042W_misf2 in the endoplasmic reticulum. YHR042W_cycle_accumulation, no gene assigned.
- 170 H2O + 170 ATP + YHR042W_misf2 → 170 H+ + 170 phosphate + 170 ADP + YHR042W_misfolding_acc in the endoplasmic reticulum. YHR042W cycle accumulation sec acc kar2p complex, no gene assigned.
- YHR042W_misf_G6 → YHR042W_misfolding in the cytoplasm. YHR042W ERAD sec Dsk2p Rad23p Uba1p complex, no gene assigned.
- YHR042W_misfolding → YHR042W_subunit in the cytoplasm. YHR042W_degradation_misfolding_c, no gene assigned.
- 871 H2O + 871 ATP + YHR042W_subunit → 871 H+ + 871 phosphate + 42 L-glutamate + 13 L-methionine + 46 L-alanine + 22 L-glutamine + 871 ADP + 45 L-aspartate + 41 L-glycine + 21 L-arginine + 43 L-asparagine + 54 L-serine + 4 L-cysteine + 12 L-histidine + 36 L-isoleucine + 35 L-proline + 36 L-threonine + 5 L-tryptophan + 27 L-tyrosine + 62 L-leucine + 44 L-lysine + 35 L-phenylalanine + 48 L-valine in the cytoplasm. r_YHR042W_subunit_degradation, no gene assigned.
- H2O + GTP + YHR042W → H+ + phosphate + GDP + YHR042W_COP_coated in the endoplasmic reticulum. YHR042W_COPII_TransM_ERGL1B_sec_Sec12p_Sar1p_Sec23p_Sec24p_Bet1p_Bos1p_complex Pre budding complex forming for soluble proteins, no gene assigned.
- YHR042W → YHR042W_mature in the Golgi. YHR042W Mature, no gene assigned.
- YHR043C_peptide → YHR043C_folding in the nucleus. YHR043C folding into n, no gene assigned.
- YHR043C_folding → YHR043C_misfolding in the nucleus. YHR043C Misfolding, no gene assigned.
- YHR043C_misfolding → YHR043C_subunit in the nucleus. YHR043C Misfolding, no gene assigned.
- YHR051W_peptide → YHR051W_folding in the mitochondrion. YHR051W folding into m, no gene assigned.
- YHR051W_folding → YHR051W_misfolding in the mitochondrion. YHR051W Misfolding, no gene assigned.
- YHR051W_misfolding → YHR051W_subunit in the mitochondrion. YHR051W Misfolding, no gene assigned.
- YHR067W_peptide → YHR067W_folding in the mitochondrion. YHR067W folding into m, no gene assigned.
- YHR067W_folding → YHR067W_misfolding in the mitochondrion. YHR067W Misfolding, no gene assigned.
- YHR067W_misfolding → YHR067W_subunit in the mitochondrion. YHR067W Misfolding, no gene assigned.
- 18 H2O + 18 ATP + YHR072W → 18 H+ + 18 phosphate + 18 ADP + YHR072W_misf in the endoplasmic reticulum. YHR072W ERAD misfold sec Kar2p complex, no gene assigned.
- YHR072W_misf → YHR072W_misf_G1 in the endoplasmic reticulum. YHR072W_ERAD2B, no gene assigned.
- YHR072W_misf_G1 → YHR072W_misf_G2 in the endoplasmic reticulum. YHR072W_ER no real function3, no gene assigned.
- YHR072W_misf_G2 → YHR072W_misf_G3 in the endoplasmic reticulum. YHR072W_ER no real function4, no gene assigned.
- YHR072W_misf_G3 → YHR072W_misf_G4 in the endoplasmic reticulum. YHR072W_GPImisfoldII, no gene assigned.
- YHR072W_misf_G4 → YHR072W_misf_G5 in the endoplasmic reticulum. YHR072W_Survaliancecplx formation of misfoled protein_Yos9p_Hrd3p_Hrd1p_Usa1p_Der1p, no gene assigned.
- YHR072W_misf → YHR072W_misf2 in the endoplasmic reticulum. YHR072W_cycle_accumulation, no gene assigned.
- 180 H2O + 180 ATP + YHR072W_misf2 → 180 H+ + 180 phosphate + 180 ADP + YHR072W_misfolding_acc in the endoplasmic reticulum. YHR072W cycle accumulation sec acc kar2p complex, no gene assigned.
- YHR072W_misf_G6 → YHR072W_misfolding in the cytoplasm. YHR072W ERAD sec Dsk2p Rad23p Uba1p complex, no gene assigned.
- YHR072W_misfolding → YHR072W_subunit in the cytoplasm. YHR072W_degradation_misfolding_c, no gene assigned.
- 950 H2O + 950 ATP + YHR072W_subunit → 950 H+ + 950 phosphate + 51 L-glutamate + 16 L-methionine + 45 L-alanine + 21 L-glutamine + 950 ADP + 30 L-aspartate + 48 L-glycine + 31 L-arginine + 28 L-asparagine + 51 L-serine + 15 L-cysteine + 20 L-histidine + 42 L-isoleucine + 41 L-proline + 43 L-threonine + 17 L-tryptophan + 40 L-tyrosine + 66 L-leucine + 41 L-lysine + 42 L-phenylalanine + 44 L-valine in the cytoplasm. r_YHR072W_subunit_degradation, no gene assigned.
- H2O + GTP + YHR072W → H+ + phosphate + GDP + YHR072W_COP_coated in the endoplasmic reticulum. YHR072W_s_COPII_normal_ERGL1A_sec_Sec12p_Sar1p_Sec23p_Sec24p_Erv29p_Bet1p_Bos1p_complex Pre budding complex forming for soluble proteins, no gene assigned.
- YHR072W → YHR072W_mature in the Golgi. YHR072W Mature, no gene assigned.
- YHR072W_mature → YHR072W_folding in the endoplasmic reticulum. YHR072W_mature_GLER3_final demand, no gene assigned.
- YHR074W_peptide → YHR074W_folding in the nucleus. YHR074W folding into n, no gene assigned.
- YHR074W_folding → YHR074W_misfolding in the nucleus. YHR074W Misfolding, no gene assigned.
- YHR074W_misfolding → YHR074W_subunit in the nucleus. YHR074W Misfolding, no gene assigned.
- YHR079C_misfolding → YHR079C_subunit in the cytoplasm. YHR079C_degradation_misfolding_c, no gene assigned.
- 1426 H2O + 1426 ATP + YHR079C_subunit → 1426 H+ + 1426 phosphate + 72 L-glutamate + 25 L-methionine + 40 L-alanine + 33 L-glutamine + 1426 ADP + 72 L-aspartate + 54 L-glycine + 57 L-arginine + 68 L-asparagine + 114 L-serine + 13 L-cysteine + 25 L-histidine + 80 L-isoleucine + 54 L-proline + 48 L-threonine + 8 L-tryptophan + 39 L-tyrosine + 118 L-leucine + 72 L-lysine + 51 L-phenylalanine + 55 L-valine in the cytoplasm. r_YHR079C_subunit_degradation, no gene assigned.
- 4 GDP-alpha-D-mannose + YHR079C_M8 → 4 GDP + YHR079C_M8_GNG_G1 in the Golgi. YHR079C M8 GLNG Golgi N linked glycosylation I sec Och1p complex, no gene assigned.
- 36 GDP-alpha-D-mannose + YHR079C_M8_GNG_G1 → 36 GDP + YHR079C_M8_GNG_G2 in the Golgi. YHR079C M8 GLNG Golgi N linked glycosylation II sec MPOLI complex, no gene assigned.
- 120 GDP-alpha-D-mannose + YHR079C_M8_GNG_G2 → 120 GDP + YHR079C_M8_GNG_G3 in the Golgi. YHR079C M8 GLNG Golgi N linked glycosylation III sec MPoLII complex, no gene assigned.
- 4 GDP-alpha-D-mannose + YHR079C_M8_GNG_G3 → 4 GDP + YHR079C_M8_GNG_G4 in the Golgi. YHR079C M8 GLNG Golgi N linked glycosylation II sec Mnn1p Mnn2p Mnn5p complex, no gene assigned.
- YHR079C_M8_GNG_G4 → YHR079C_M8_GNG_G4_mature in the Golgi. YHR079C_M8_GNG_G4 Mature, no gene assigned.
- YHR091C_peptide → YHR091C_folding in the mitochondrion. YHR091C folding into m, no gene assigned.
- YHR091C_folding → YHR091C_misfolding in the mitochondrion. YHR091C Misfolding, no gene assigned.
- YHR091C_misfolding → YHR091C_subunit in the mitochondrion. YHR091C Misfolding, no gene assigned.
- YHR092C_misfolding → YHR092C_subunit in the cytoplasm. YHR092C_degradation_misfolding_c, no gene assigned.
- 748 H2O + 748 ATP + YHR092C_subunit → 748 H+ + 748 phosphate + 28 L-glutamate + 21 L-methionine + 41 L-alanine + 14 L-glutamine + 748 ADP + 21 L-aspartate + 53 L-glycine + 18 L-arginine + 22 L-asparagine + 40 L-serine + 13 L-cysteine + 5 L-histidine + 43 L-isoleucine + 22 L-proline + 36 L-threonine + 13 L-tryptophan + 26 L-tyrosine + 39 L-leucine + 29 L-lysine + 42 L-phenylalanine + 51 L-valine in the cytoplasm. r_YHR092C_subunit_degradation, no gene assigned.
- GDP-alpha-D-mannose + YHR092C_M8 → GDP + YHR092C_M8_GNG_G1 in the Golgi. YHR092C M8 GLNG Golgi N linked glycosylation I sec Och1p complex, no gene assigned.
- 9 GDP-alpha-D-mannose + YHR092C_M8_GNG_G1 → 9 GDP + YHR092C_M8_GNG_G2 in the Golgi. YHR092C M8 GLNG Golgi N linked glycosylation II sec MPOLI complex, no gene assigned.
- 30 GDP-alpha-D-mannose + YHR092C_M8_GNG_G2 → 30 GDP + YHR092C_M8_GNG_G3 in the Golgi. YHR092C M8 GLNG Golgi N linked glycosylation III sec MPoLII complex, no gene assigned.
- GDP-alpha-D-mannose + YHR092C_M8_GNG_G3 → GDP + YHR092C_M8_GNG_G4 in the Golgi. YHR092C M8 GLNG Golgi N linked glycosylation II sec Mnn1p Mnn2p Mnn5p complex, no gene assigned.
- YHR092C_M8_GNG_G4 → YHR092C_M8_GNG_G4_mature in the Golgi. YHR092C_M8_GNG_G4 Mature, no gene assigned.
- YHR094C_misfolding → YHR094C_subunit in the cytoplasm. YHR094C_degradation_misfolding_c, no gene assigned.
- 741 H2O + 741 ATP + YHR094C_subunit → 741 H+ + 741 phosphate + 22 L-glutamate + 25 L-methionine + 37 L-alanine + 17 L-glutamine + 741 ADP + 18 L-aspartate + 54 L-glycine + 21 L-arginine + 22 L-asparagine + 48 L-serine + 18 L-cysteine + 6 L-histidine + 42 L-isoleucine + 24 L-proline + 29 L-threonine + 12 L-tryptophan + 29 L-tyrosine + 35 L-leucine + 20 L-lysine + 42 L-phenylalanine + 50 L-valine in the cytoplasm. r_YHR094C_subunit_degradation, no gene assigned.
- GDP-alpha-D-mannose + YHR094C_M8 → GDP + YHR094C_M8_GNG_G1 in the Golgi. YHR094C M8 GLNG Golgi N linked glycosylation I sec Och1p complex, no gene assigned.
- 9 GDP-alpha-D-mannose + YHR094C_M8_GNG_G1 → 9 GDP + YHR094C_M8_GNG_G2 in the Golgi. YHR094C M8 GLNG Golgi N linked glycosylation II sec MPOLI complex, no gene assigned.
- 30 GDP-alpha-D-mannose + YHR094C_M8_GNG_G2 → 30 GDP + YHR094C_M8_GNG_G3 in the Golgi. YHR094C M8 GLNG Golgi N linked glycosylation III sec MPoLII complex, no gene assigned.
- GDP-alpha-D-mannose + YHR094C_M8_GNG_G3 → GDP + YHR094C_M8_GNG_G4 in the Golgi. YHR094C M8 GLNG Golgi N linked glycosylation II sec Mnn1p Mnn2p Mnn5p complex, no gene assigned.
- YHR094C_M8_GNG_G4 → YHR094C_M8_GNG_G4_mature in the Golgi. YHR094C_M8_GNG_G4 Mature, no gene assigned.
- YHR096C_misfolding → YHR096C_subunit in the cytoplasm. YHR096C_degradation_misfolding_c, no gene assigned.
- 769 H2O + 769 ATP + YHR096C_subunit → 769 H+ + 769 phosphate + 31 L-glutamate + 22 L-methionine + 32 L-alanine + 18 L-glutamine + 769 ADP + 18 L-aspartate + 53 L-glycine + 26 L-arginine + 24 L-asparagine + 49 L-serine + 15 L-cysteine + 2 L-histidine + 39 L-isoleucine + 23 L-proline + 41 L-threonine + 12 L-tryptophan + 30 L-tyrosine + 45 L-leucine + 25 L-lysine + 41 L-phenylalanine + 47 L-valine in the cytoplasm. r_YHR096C_subunit_degradation, no gene assigned.
- 2 GDP-alpha-D-mannose + YHR096C_M8 → 2 GDP + YHR096C_M8_GNG_G1 in the Golgi. YHR096C M8 GLNG Golgi N linked glycosylation I sec Och1p complex, no gene assigned.
- 18 GDP-alpha-D-mannose + YHR096C_M8_GNG_G1 → 18 GDP + YHR096C_M8_GNG_G2 in the Golgi. YHR096C M8 GLNG Golgi N linked glycosylation II sec MPOLI complex, no gene assigned.
- 60 GDP-alpha-D-mannose + YHR096C_M8_GNG_G2 → 60 GDP + YHR096C_M8_GNG_G3 in the Golgi. YHR096C M8 GLNG Golgi N linked glycosylation III sec MPoLII complex, no gene assigned.
- 2 GDP-alpha-D-mannose + YHR096C_M8_GNG_G3 → 2 GDP + YHR096C_M8_GNG_G4 in the Golgi. YHR096C M8 GLNG Golgi N linked glycosylation II sec Mnn1p Mnn2p Mnn5p complex, no gene assigned.
- YHR096C_M8_GNG_G4 → YHR096C_M8_GNG_G4_mature in the Golgi. YHR096C_M8_GNG_G4 Mature, no gene assigned.
- YHR100C_peptide → YHR100C_folding in the mitochondrion. YHR100C folding into m, no gene assigned.
- YHR100C_folding → YHR100C_misfolding in the mitochondrion. YHR100C Misfolding, no gene assigned.
- YHR100C_misfolding → YHR100C_subunit in the mitochondrion. YHR100C Misfolding, no gene assigned.
- 8.575 H2O + 8.575 ATP + YHR106W → 8.575 H+ + 8.575 phosphate + 8.575 ADP + YHR106W_Kar2ATPcplx in the endoplasmic reticulum. YHR106W_DSB_PDI_BIP_NEFS_complex Formation of folding complex with Kar2ATP and disulfide bond formation, no gene assigned.
- YHR106W_DSB_misf_G6 → YHR106W_misfolding in the cytoplasm. YHR106W DSB ERAD sec Dsk2p Rad23p Uba1p complex, no gene assigned.
- YHR106W_misfolding → YHR106W_subunit in the cytoplasm. YHR106W_degradation_misfolding_c, no gene assigned.
- 444 H2O + 444 ATP + YHR106W_subunit → 444 H+ + 444 phosphate + 24 L-glutamate + 11 L-methionine + 35 L-alanine + 9 L-glutamine + 444 ADP + 14 L-aspartate + 28 L-glycine + 16 L-arginine + 14 L-asparagine + 26 L-serine + 4 L-cysteine + 7 L-histidine + 26 L-isoleucine + 14 L-proline + 24 L-threonine + 2 L-tryptophan + 9 L-tyrosine + 23 L-leucine + 20 L-lysine + 14 L-phenylalanine + 23 L-valine in the cytoplasm. r_YHR106W_subunit_degradation, no gene assigned.
- YHR106W_DSB → YHR106W_DSB_mature in the Golgi. YHR106W_DSB Mature, no gene assigned.
- YHR119W_peptide → YHR119W_folding in the nucleus. YHR119W folding into n, no gene assigned.
- YHR119W_folding → YHR119W_misfolding in the nucleus. YHR119W Misfolding, no gene assigned.
- YHR119W_misfolding → YHR119W_subunit in the nucleus. YHR119W Misfolding, no gene assigned.
- 10 H2O + 10 ATP + YHR123W → 10 H+ + 10 phosphate + 10 ADP + YHR123W_misf in the endoplasmic reticulum. YHR123W ERAD misfold sec Kar2p complex, no gene assigned.
- YHR123W_misf → YHR123W_misf_G1 in the endoplasmic reticulum. YHR123W_ERAD2B, no gene assigned.
- YHR123W_misf_G1 → YHR123W_misf_G2 in the endoplasmic reticulum. YHR123W_ER no real function3, no gene assigned.
- YHR123W_misf_G2 → YHR123W_misf_G3 in the endoplasmic reticulum. YHR123W_ER no real function4, no gene assigned.
- YHR123W_misf_G3 → YHR123W_misf_G4 in the endoplasmic reticulum. YHR123W_GPImisfoldII, no gene assigned.
- YHR123W_misf_G4 → YHR123W_misf_G5 in the endoplasmic reticulum. YHR123W_Survaliancecplx formation of misfoled protein_Yos9p_Hrd3p_Hrd1p_Usa1p_Der1p, no gene assigned.
- YHR123W_misf → YHR123W_misf2 in the endoplasmic reticulum. YHR123W_cycle_accumulation, no gene assigned.
- 100 H2O + 100 ATP + YHR123W_misf2 → 100 H+ + 100 phosphate + 100 ADP + YHR123W_misfolding_acc in the endoplasmic reticulum. YHR123W cycle accumulation sec acc kar2p complex, no gene assigned.
- YHR123W_misf_G6 → YHR123W_misfolding in the cytoplasm. YHR123W ERAD sec Dsk2p Rad23p Uba1p complex, no gene assigned.
- YHR123W_misfolding → YHR123W_subunit in the cytoplasm. YHR123W_degradation_misfolding_c, no gene assigned.
- 508 H2O + 508 ATP + YHR123W_subunit → 508 H+ + 508 phosphate + 12 L-glutamate + 12 L-methionine + 19 L-alanine + 11 L-glutamine + 508 ADP + 16 L-aspartate + 23 L-glycine + 9 L-arginine + 17 L-asparagine + 35 L-serine + 6 L-cysteine + 10 L-histidine + 36 L-isoleucine + 13 L-proline + 26 L-threonine + 8 L-tryptophan + 22 L-tyrosine + 44 L-leucine + 14 L-lysine + 33 L-phenylalanine + 26 L-valine in the cytoplasm. r_YHR123W_subunit_degradation, no gene assigned.
- H2O + GTP + YHR123W → H+ + phosphate + GDP + YHR123W_COP_coated in the endoplasmic reticulum. YHR123W_COPII_TransM_ERGL1B_sec_Sec12p_Sar1p_Sec23p_Sec24p_Bet1p_Bos1p_complex Pre budding complex forming for soluble proteins, no gene assigned.
- YHR123W → YHR123W_mature in the Golgi. YHR123W Mature, no gene assigned.
- YHR162W_peptide → YHR162W_folding in the mitochondrion. YHR162W folding into m, no gene assigned.
- YHR162W_folding → YHR162W_misfolding in the mitochondrion. YHR162W Misfolding, no gene assigned.
- YHR162W_misfolding → YHR162W_subunit in the mitochondrion. YHR162W Misfolding, no gene assigned.
- 11 H2O + 11 ATP + YHR190W → 11 H+ + 11 phosphate + 11 ADP + YHR190W_misf in the endoplasmic reticulum. YHR190W ERAD misfold sec Kar2p complex, no gene assigned.
- YHR190W_misf → YHR190W_misf_G1 in the endoplasmic reticulum. YHR190W_ERAD2B, no gene assigned.
- YHR190W_misf_G1 → YHR190W_misf_G2 in the endoplasmic reticulum. YHR190W_ER no real function3, no gene assigned.
- YHR190W_misf_G2 → YHR190W_misf_G3 in the endoplasmic reticulum. YHR190W_ER no real function4, no gene assigned.
- YHR190W_misf_G3 → YHR190W_misf_G4 in the endoplasmic reticulum. YHR190W_GPImisfoldII, no gene assigned.
- YHR190W_misf_G4 → YHR190W_misf_G5 in the endoplasmic reticulum. YHR190W sec Cue1p Ubc6p Ubc7p Hrd1p Hrd3p Der1p complex, no gene assigned.
- YHR190W_misf_G4 → YHR190W_misf_G5 in the endoplasmic reticulum. YHR190W_ERADM2_sec_Cue1p_Ubc6p_Ubc7p_Doa10p_complex, no gene assigned.
- YHR190W_misf → YHR190W_misf2 in the endoplasmic reticulum. YHR190W_cycle_accumulation, no gene assigned.
- 110 H2O + 110 ATP + YHR190W_misf2 → 110 H+ + 110 phosphate + 110 ADP + YHR190W_misfolding_acc in the endoplasmic reticulum. YHR190W cycle accumulation sec acc kar2p complex, no gene assigned.
- YHR190W_misf_G6 → YHR190W_misfolding in the cytoplasm. YHR190W ERAD sec Dsk2p Rad23p Uba1p complex, no gene assigned.
- YHR190W_misfolding → YHR190W_subunit in the cytoplasm. YHR190W_degradation_misfolding_c, no gene assigned.
- 577 H2O + 577 ATP + YHR190W_subunit → 577 H+ + 577 phosphate + 33 L-glutamate + 12 L-methionine + 21 L-alanine + 18 L-glutamine + 577 ADP + 27 L-aspartate + 16 L-glycine + 18 L-arginine + 22 L-asparagine + 21 L-serine + 8 L-cysteine + 14 L-histidine + 32 L-isoleucine + 16 L-proline + 20 L-threonine + 3 L-tryptophan + 23 L-tyrosine + 64 L-leucine + 29 L-lysine + 22 L-phenylalanine + 26 L-valine in the cytoplasm. r_YHR190W_subunit_degradation, no gene assigned.
- H2O + GTP + YHR190W → H+ + phosphate + GDP + YHR190W_COP_coated in the endoplasmic reticulum. YHR190W_COPII_TransM_ERGL1B_sec_Sec12p_Sar1p_Sec23p_Sec24p_Bet1p_Bos1p_complex Pre budding complex forming for soluble proteins, no gene assigned.
- YHR190W → YHR190W_mature in the Golgi. YHR190W Mature, no gene assigned.
- YHR208W_peptide → YHR208W_folding in the mitochondrion. YHR208W folding into m, no gene assigned.
- YHR208W_folding → YHR208W_misfolding in the mitochondrion. YHR208W Misfolding, no gene assigned.
- YHR208W_misfolding → YHR208W_subunit in the mitochondrion. YHR208W Misfolding, no gene assigned.
- YHR215W_misfolding → YHR215W_subunit in the cytoplasm. YHR215W_degradation_misfolding_c, no gene assigned.
- 585 H2O + 585 ATP + YHR215W_subunit → 585 H+ + 585 phosphate + 24 L-glutamate + 8 L-methionine + 25 L-alanine + 16 L-glutamine + 585 ADP + 33 L-aspartate + 30 L-glycine + 15 L-arginine + 32 L-asparagine + 36 L-serine + 9 L-cysteine + 9 L-histidine + 22 L-isoleucine + 13 L-proline + 37 L-threonine + 7 L-tryptophan + 27 L-tyrosine + 32 L-leucine + 24 L-lysine + 26 L-phenylalanine + 26 L-valine in the cytoplasm. r_YHR215W_subunit_degradation, no gene assigned.
- 10 GDP-alpha-D-mannose + YHR215W_M8 → 10 GDP + YHR215W_M8_GNG_G1 in the Golgi. YHR215W M8 GLNG Golgi N linked glycosylation I sec Och1p complex, no gene assigned.
- 90 GDP-alpha-D-mannose + YHR215W_M8_GNG_G1 → 90 GDP + YHR215W_M8_GNG_G2 in the Golgi. YHR215W M8 GLNG Golgi N linked glycosylation II sec MPOLI complex, no gene assigned.
- 300 GDP-alpha-D-mannose + YHR215W_M8_GNG_G2 → 300 GDP + YHR215W_M8_GNG_G3 in the Golgi. YHR215W M8 GLNG Golgi N linked glycosylation III sec MPoLII complex, no gene assigned.
- 10 GDP-alpha-D-mannose + YHR215W_M8_GNG_G3 → 10 GDP + YHR215W_M8_GNG_G4 in the Golgi. YHR215W M8 GLNG Golgi N linked glycosylation II sec Mnn1p Mnn2p Mnn5p complex, no gene assigned.
- YHR215W_M8_GNG_G4 → YHR215W_M8_GNG_G4_mature in the Golgi. YHR215W_M8_GNG_G4 Mature, no gene assigned.
- YIL006W_peptide → YIL006W_folding in the mitochondrion. YIL006W folding into m, no gene assigned.
- YIL006W_folding → YIL006W_misfolding in the mitochondrion. YIL006W Misfolding, no gene assigned.
- YIL006W_misfolding → YIL006W_subunit in the mitochondrion. YIL006W Misfolding, no gene assigned.
- 17 H2O + 17 ATP + YIL009W → 17 H+ + 17 phosphate + 17 ADP + YIL009W_misf in the endoplasmic reticulum. YIL009W ERAD misfold sec Kar2p complex, no gene assigned.
- YIL009W_misf → YIL009W_misf_G1 in the endoplasmic reticulum. YIL009W_ERAD2B, no gene assigned.
- YIL009W_misf_G1 → YIL009W_misf_G2 in the endoplasmic reticulum. YIL009W_ER no real function3, no gene assigned.
- YIL009W_misf_G2 → YIL009W_misf_G3 in the endoplasmic reticulum. YIL009W_ER no real function4, no gene assigned.
- YIL009W_misf_G3 → YIL009W_misf_G4 in the endoplasmic reticulum. YIL009W_GPImisfoldII, no gene assigned.
- YIL009W_misf_G4 → YIL009W_misf_G5 in the endoplasmic reticulum. YIL009W_Survaliancecplx formation of misfoled protein_Yos9p_Hrd3p_Hrd1p_Usa1p_Der1p, no gene assigned.
- YIL009W_misf → YIL009W_misf2 in the endoplasmic reticulum. YIL009W_cycle_accumulation, no gene assigned.
- 170 H2O + 170 ATP + YIL009W_misf2 → 170 H+ + 170 phosphate + 170 ADP + YIL009W_misfolding_acc in the endoplasmic reticulum. YIL009W cycle accumulation sec acc kar2p complex, no gene assigned.
- YIL009W_misf_G6 → YIL009W_misfolding in the cytoplasm. YIL009W ERAD sec Dsk2p Rad23p Uba1p complex, no gene assigned.
- YIL009W_misfolding → YIL009W_subunit in the cytoplasm. YIL009W_degradation_misfolding_c, no gene assigned.
- 902 H2O + 902 ATP + YIL009W_subunit → 902 H+ + 902 phosphate + 49 L-glutamate + 19 L-methionine + 45 L-alanine + 13 L-glutamine + 902 ADP + 29 L-aspartate + 51 L-glycine + 28 L-arginine + 29 L-asparagine + 44 L-serine + 10 L-cysteine + 16 L-histidine + 56 L-isoleucine + 28 L-proline + 34 L-threonine + 11 L-tryptophan + 27 L-tyrosine + 52 L-leucine + 67 L-lysine + 28 L-phenylalanine + 59 L-valine in the cytoplasm. r_YIL009W_subunit_degradation, no gene assigned.
- H2O + GTP + YIL009W → H+ + phosphate + GDP + YIL009W_COP_coated in the endoplasmic reticulum. YIL009W_s_COPII_normal_ERGL1A_sec_Sec12p_Sar1p_Sec23p_Sec24p_Erv29p_Bet1p_Bos1p_complex Pre budding complex forming for soluble proteins, no gene assigned.
- YIL009W → YIL009W_mature in the Golgi. YIL009W Mature, no gene assigned.
- 5.4 H2O + 5.4 ATP + YIL010W → 5.4 H+ + 5.4 phosphate + 5.4 ADP + YIL010W_Kar2ATPcplx in the endoplasmic reticulum. YIL010W_DSB_PDI_BIP_NEFS_complex Formation of folding complex with Kar2ATP and disulfide bond formation, no gene assigned.
- YIL010W_DSB_misf_G6 → YIL010W_misfolding in the cytoplasm. YIL010W DSB ERAD sec Dsk2p Rad23p Uba1p complex, no gene assigned.
- YIL010W_misfolding → YIL010W_subunit in the cytoplasm. YIL010W_degradation_misfolding_c, no gene assigned.
- 279 H2O + 279 ATP + YIL010W_subunit → 279 H+ + 279 phosphate + 19 L-glutamate + 3 L-methionine + 14 L-alanine + 7 L-glutamine + 279 ADP + 10 L-aspartate + 10 L-glycine + 12 L-arginine + 11 L-asparagine + 20 L-serine + 2 L-cysteine + 3 L-histidine + 12 L-isoleucine + 12 L-proline + 8 L-threonine + 4 L-tyrosine + 18 L-leucine + 25 L-lysine + 10 L-phenylalanine + 16 L-valine in the cytoplasm. r_YIL010W_subunit_degradation, no gene assigned.
- YIL010W_DSB → YIL010W_DSB_mature in the Golgi. YIL010W_DSB Mature, no gene assigned.
- YIL013C_misfolding → YIL013C_subunit in the cytoplasm. YIL013C_degradation_misfolding_c, no gene assigned.
- 1834 H2O + 1834 ATP + YIL013C_subunit → 1834 H+ + 1834 phosphate + 69 L-glutamate + 33 L-methionine + 80 L-alanine + 51 L-glutamine + 1834 ADP + 67 L-aspartate + 69 L-glycine + 50 L-arginine + 71 L-asparagine + 124 L-serine + 33 L-cysteine + 35 L-histidine + 98 L-isoleucine + 52 L-proline + 86 L-threonine + 20 L-tryptophan + 65 L-tyrosine + 143 L-leucine + 76 L-lysine + 98 L-phenylalanine + 92 L-valine in the cytoplasm. r_YIL013C_subunit_degradation, no gene assigned.
- 4 GDP-alpha-D-mannose + YIL013C_M8 → 4 GDP + YIL013C_M8_GNG_G1 in the Golgi. YIL013C M8 GLNG Golgi N linked glycosylation I sec Och1p complex, no gene assigned.
- 36 GDP-alpha-D-mannose + YIL013C_M8_GNG_G1 → 36 GDP + YIL013C_M8_GNG_G2 in the Golgi. YIL013C M8 GLNG Golgi N linked glycosylation II sec MPOLI complex, no gene assigned.
- 120 GDP-alpha-D-mannose + YIL013C_M8_GNG_G2 → 120 GDP + YIL013C_M8_GNG_G3 in the Golgi. YIL013C M8 GLNG Golgi N linked glycosylation III sec MPoLII complex, no gene assigned.
- 4 GDP-alpha-D-mannose + YIL013C_M8_GNG_G3 → 4 GDP + YIL013C_M8_GNG_G4 in the Golgi. YIL013C M8 GLNG Golgi N linked glycosylation II sec Mnn1p Mnn2p Mnn5p complex, no gene assigned.
- YIL013C_M8_GNG_G4 → YIL013C_M8_GNG_G4_mature in the Golgi. YIL013C_M8_GNG_G4 Mature, no gene assigned.
- YIL023C_misfolding → YIL023C_subunit in the cytoplasm. YIL023C_degradation_misfolding_c, no gene assigned.
- 422 H2O + 422 ATP + YIL023C_subunit → 422 H+ + 422 phosphate + 11 L-glutamate + 10 L-methionine + 27 L-alanine + 11 L-glutamine + 422 ADP + 11 L-aspartate + 24 L-glycine + 7 L-arginine + 12 L-asparagine + 35 L-serine + 3 L-cysteine + 18 L-histidine + 27 L-isoleucine + 10 L-proline + 21 L-threonine + 2 L-tryptophan + 5 L-tyrosine + 38 L-leucine + 10 L-lysine + 22 L-phenylalanine + 22 L-valine in the cytoplasm. r_YIL023C_subunit_degradation, no gene assigned.
- 3 GDP-alpha-D-mannose + YIL023C_M8 → 3 GDP + YIL023C_M8_GNG_G1 in the Golgi. YIL023C M8 GLNG Golgi N linked glycosylation I sec Och1p complex, no gene assigned.
- 27 GDP-alpha-D-mannose + YIL023C_M8_GNG_G1 → 27 GDP + YIL023C_M8_GNG_G2 in the Golgi. YIL023C M8 GLNG Golgi N linked glycosylation II sec MPOLI complex, no gene assigned.
- 90 GDP-alpha-D-mannose + YIL023C_M8_GNG_G2 → 90 GDP + YIL023C_M8_GNG_G3 in the Golgi. YIL023C M8 GLNG Golgi N linked glycosylation III sec MPoLII complex, no gene assigned.
- 3 GDP-alpha-D-mannose + YIL023C_M8_GNG_G3 → 3 GDP + YIL023C_M8_GNG_G4 in the Golgi. YIL023C M8 GLNG Golgi N linked glycosylation II sec Mnn1p Mnn2p Mnn5p complex, no gene assigned.
- YIL023C_M8_GNG_G4 → YIL023C_M8_GNG_G4_mature in the Golgi. YIL023C_M8_GNG_G4 Mature, no gene assigned.
- 7 H2O + 7 ATP + YIL043C → 7 H+ + 7 phosphate + 7 ADP + YIL043C_misf in the endoplasmic reticulum. YIL043C ERAD misfold sec Kar2p complex, no gene assigned.
- YIL043C_misf → YIL043C_misf_G1 in the endoplasmic reticulum. YIL043C_ERAD2B, no gene assigned.
- YIL043C_misf_G1 → YIL043C_misf_G2 in the endoplasmic reticulum. YIL043C_ER no real function3, no gene assigned.
- YIL043C_misf_G2 → YIL043C_misf_G3 in the endoplasmic reticulum. YIL043C_ER no real function4, no gene assigned.
- YIL043C_misf_G3 → YIL043C_misf_G4 in the endoplasmic reticulum. YIL043C_GPImisfoldII, no gene assigned.
- YIL043C_misf_G4 → YIL043C_misf_G5 in the endoplasmic reticulum. YIL043C sec Cue1p Ubc6p Ubc7p Hrd1p Hrd3p Der1p complex, no gene assigned.
- YIL043C_misf_G4 → YIL043C_misf_G5 in the endoplasmic reticulum. YIL043C_ERADM2_sec_Cue1p_Ubc6p_Ubc7p_Doa10p_complex, no gene assigned.
- YIL043C_misf → YIL043C_misf2 in the endoplasmic reticulum. YIL043C_cycle_accumulation, no gene assigned.
- 70 H2O + 70 ATP + YIL043C_misf2 → 70 H+ + 70 phosphate + 70 ADP + YIL043C_misfolding_acc in the endoplasmic reticulum. YIL043C cycle accumulation sec acc kar2p complex, no gene assigned.
- YIL043C_misf_G6 → YIL043C_misfolding in the cytoplasm. YIL043C ERAD sec Dsk2p Rad23p Uba1p complex, no gene assigned.
- YIL043C_misfolding → YIL043C_subunit in the cytoplasm. YIL043C_degradation_misfolding_c, no gene assigned.
- 341 H2O + 341 ATP + YIL043C_subunit → 341 H+ + 341 phosphate + 11 L-glutamate + 11 L-methionine + 12 L-alanine + 7 L-glutamine + 341 ADP + 18 L-aspartate + 22 L-glycine + 10 L-arginine + 10 L-asparagine + 15 L-serine + 2 L-cysteine + 8 L-histidine + 22 L-isoleucine + 17 L-proline + 16 L-threonine + L-tryptophan + 9 L-tyrosine + 21 L-leucine + 23 L-lysine + 10 L-phenylalanine + 19 L-valine in the cytoplasm. r_YIL043C_subunit_degradation, no gene assigned.
- H2O + GTP + YIL043C → H+ + phosphate + GDP + YIL043C_COP_coated in the endoplasmic reticulum. YIL043C_COPII_TransM_ERGL1B_sec_Sec12p_Sar1p_Sec23p_Sec24p_Bet1p_Bos1p_complex Pre budding complex forming for soluble proteins, no gene assigned.
- YIL043C → YIL043C_mature in the Golgi. YIL043C Mature, no gene assigned.
- 29 H2O + 29 ATP + YIL048W → 29 H+ + 29 phosphate + 29 ADP + YIL048W_misf in the endoplasmic reticulum. YIL048W ERAD misfold sec Kar2p complex, no gene assigned.
- YIL048W_misf → YIL048W_misf_G1 in the endoplasmic reticulum. YIL048W_ERAD2B, no gene assigned.
- YIL048W_misf_G1 → YIL048W_misf_G2 in the endoplasmic reticulum. YIL048W_ER no real function3, no gene assigned.
- YIL048W_misf_G2 → YIL048W_misf_G3 in the endoplasmic reticulum. YIL048W_ER no real function4, no gene assigned.
- YIL048W_misf_G3 → YIL048W_misf_G4 in the endoplasmic reticulum. YIL048W_GPImisfoldII, no gene assigned.
- YIL048W_misf_G4 → YIL048W_misf_G5 in the endoplasmic reticulum. YIL048W sec Cue1p Ubc6p Ubc7p Hrd1p Hrd3p Der1p complex, no gene assigned.
- YIL048W_misf_G4 → YIL048W_misf_G5 in the endoplasmic reticulum. YIL048W_ERADM2_sec_Cue1p_Ubc6p_Ubc7p_Doa10p_complex, no gene assigned.
- YIL048W_misf → YIL048W_misf2 in the endoplasmic reticulum. YIL048W_cycle_accumulation, no gene assigned.
- 290 H2O + 290 ATP + YIL048W_misf2 → 290 H+ + 290 phosphate + 290 ADP + YIL048W_misfolding_acc in the endoplasmic reticulum. YIL048W cycle accumulation sec acc kar2p complex, no gene assigned.
- YIL048W_misf_G6 → YIL048W_misfolding in the cytoplasm. YIL048W ERAD sec Dsk2p Rad23p Uba1p complex, no gene assigned.